Cofactor and Prosthetic Group Biosynthesis in an organism or community that the file does not name
Subsystem of lane122s000542_bin.1.s (franciscozorrilla/soil_auxo), a genome-scale metabolic model of an organism or community that the file does not name. It holds 66 reactions and 34 genes.
The model file names no subsystems; reactions are grouped by the subsystem or pathway that their identifiers have in BiGG, VMH, KEGG or MetaCyc, so a group may be only a fragment of its pathway.

- 4-Hydroxy-L-threonine + ATP => ADP + H+ + O-Phospho-4-hydroxy-L-threonine in the cytosol. 4-Hydroxy-L-threonine kinase (EC 2.7.1), no gene assigned.
- 1-deoxy-D-xylulose 5-phosphate + NAD+ + O-Phospho-4-hydroxy-L-threonine => CO2 + 2 H2O + H+ + NADH + Pyridoxine 5'-phosphate + Phosphate in the cytosol. Pyridoxine 5'-phosphate synthase, encoded by NODE_1_length_931149_cov_187_710032_348.
- H2O + Pyridoxine 5'-phosphate => Phosphate + Pyridoxine in the cytosol. Pyridoxine 5-phosphate phosphatase (EC 3.1.3.74), encoded by NODE_3_length_309738_cov_197_104995_139.
- Chorismate + L-Glutamine => 4-amino-4-deoxychorismate + L-Glutamate in the cytosol. 4-amino-4-deoxychorismate synthase (EC 2.6.1.85), encoded by NODE_9_length_152742_cov_150_557764_140.
- 4-amino-4-deoxychorismate => 4-Aminobenzoate + H+ + Pyruvate in the cytosol. 4-aminobenzoate synthase (EC 4.1.3.38), encoded by NODE_2_length_640104_cov_155_374550_462.
- Glyceraldehyde 3-phosphate + H+ + Pyruvate => CO2 + 1-deoxy-D-xylulose 5-phosphate in the cytosol. 1-deoxy-D-xylulose 5-phosphate synthase (EC 2.2.1.7), no gene assigned.
- 1-deoxy-D-xylulose 5-phosphate + H+ + NADPH => 2-C-methyl-D-erythritol 4-phosphate + NADP+ in the cytosol. 1-deoxy-D-xylulose reductoisomerase (EC 1.1.1.267), no gene assigned.
- 2-C-methyl-D-erythritol 4-phosphate + CTP + H+ => 4-(cytidine 5'-diphospho)-2-C-methyl-D-erythritol + Diphosphate in the cytosol. 2-C-methyl-D-erythritol 4-phosphate cytidylyltransferase (EC 2.7.7.60), no gene assigned.
- 4-(cytidine 5'-diphospho)-2-C-methyl-D-erythritol + ATP => 2-phospho-4-(cytidine 5'-diphospho)-2-C-methyl-D-erythritol + ADP + H+ in the cytosol. 4-(cytidine 5'-diphospho)-2-C-methyl-D-erythritol kinase (EC 2.7.1.148), no gene assigned.
- 2-phospho-4-(cytidine 5'-diphospho)-2-C-methyl-D-erythritol => 2-C-methyl-D-erythritol 2,4-cyclodiphosphate + CMP in the cytosol. 2-C-methyl-D-erythritol 2,4-cyclodiphosphate synthase (EC 4.6.1.12), no gene assigned.
- 2-C-methyl-D-erythritol 2,4-cyclodiphosphate + NADH => 1-hydroxy-2-methyl-2-(E)-butenyl 4-diphosphate + H2O + NAD+ in the cytosol. 2C-methyl-D-erythritol 2,4 cyclodiphosphate dehydratase, encoded by NODE_6_length_236960_cov_146_078786_107.
- 1-hydroxy-2-methyl-2-(E)-butenyl 4-diphosphate + H+ + NADH => Dimethylallyl diphosphate + H2O + NAD+ in the cytosol. 1-hydroxy-2-methyl-2-(E)-butenyl 4-diphosphate reductase (dmpp) (EC 1.17.1.2), encoded by NODE_2_length_640104_cov_155_374550_412 or NODE_6_length_236960_cov_146_078786_182.
- Dimethylallyl diphosphate + Isopentenyl diphosphate => Geranyl diphosphate + Diphosphate in the cytosol. Dimethylallyltranstransferase (EC 2.5.1.1), encoded by NODE_3_length_309738_cov_197_104995_237.
- Geranyl diphosphate + Isopentenyl diphosphate => Farnesyl diphosphate + Diphosphate in the cytosol. Geranyltranstransferase (EC 2.5.1.10), encoded by NODE_3_length_309738_cov_197_104995_237.
- Farnesyl diphosphate + 5 Isopentenyl diphosphate => All-trans-Octaprenyl diphosphate + 5 Diphosphate in the cytosol. Octaprenyl pyrophosphate synthase (EC 2.5.1.90), encoded by NODE_3_length_309738_cov_197_104995_237.
- Farnesyl diphosphate + 8 Isopentenyl diphosphate + H+ => 8 Diphosphate + Undecaprenyl diphosphate in the cytosol. Undecaprenyl diphosphate synthase (EC 2.5.1.31), no gene assigned.
- Isopentenyl diphosphate <=> Dimethylallyl diphosphate in the cytosol. Isopentenyl-diphosphate D-isomerase (EC 5.3.3.2), encoded by NODE_3_length_309738_cov_197_104995_27.
- 1-hydroxy-2-methyl-2-(E)-butenyl 4-diphosphate + H+ + NADH => H2O + Isopentenyl diphosphate + NAD+ in the cytosol. 1-hydroxy-2-methyl-2-(E)-butenyl 4-diphosphate reductase (ipdp) (EC 1.17.1.2), encoded by NODE_2_length_640104_cov_155_374550_412 or NODE_6_length_236960_cov_146_078786_182.
- ATP + Dihydropteroate + L-Glutamate => ADP + 7,8-Dihydrofolate + H+ + Phosphate in the cytosol. Dihydrofolate synthase (EC 6.3.2.12, 6.3.2.17), no gene assigned.
- 7,8-Dihydrofolate + H+ + NADPH <=> NADP+ + 5,6,7,8-Tetrahydrofolate in the cytosol. Dihydrofolate reductase (EC 1.5.1.3), encoded by NODE_1_length_931149_cov_187_710032_784.
- Glyceraldehyde 3-phosphate + L-Glutamine + D-Ribulose 5-phosphate <=> L-Glutamate + 3 H2O + H+ + Phosphate + Pyridoxal 5'-phosphate in the cytosol. Pyridoxal 5-phosphate synthase (EC 4.3.3.6), no gene assigned.
- H2O + Pyridoxal 5'-phosphate => Phosphate + Pyridoxal in the cytosol. Pyridoxal 5-phosphate phosphatase (EC 3.1.3.74), encoded by NODE_10_length_131541_cov_145_015198_60 or NODE_3_length_309738_cov_197_104995_139.
- ATP + Pyridoxal => ADP + H+ + Pyridoxal 5'-phosphate in the cytosol. Pyridoxal kinase (EC 2.7.1.35), no gene assigned.
- 2-Demethylmenaquinone 8 + S-Adenosyl-L-methionine => S-Adenosyl-L-homocysteine + H+ + Menaquinone 8 in the cytosol. S-adenosylmethione:2-demethylmenaquinone methyltransferase, encoded by NODE_2_length_640104_cov_155_374550_411.
- L-Aspartate + Menaquinone 8 => H+ + Iminoaspartate + Menaquinol 8 in the cytosol. L-aspartate oxidase, encoded by NODE_6_length_236960_cov_146_078786_145.
- Dihydroxyacetone phosphate + Iminoaspartate => 2 H2O + Phosphate + Quinolinate in the cytosol. Quinolinate synthase (EC 2.5.1.72), encoded by NODE_6_length_236960_cov_146_078786_144.
- 2 H+ + 5-Phospho-alpha-D-ribose 1-diphosphate + Quinolinate => CO2 + Nicotinate D-ribonucleotide + Diphosphate in the cytosol. Nicotinate-nucleotide diphosphorylase (carboxylating) (EC 2.4.2.19), encoded by NODE_6_length_236960_cov_146_078786_146.
- L-Aspartate + Ubiquinone-8 => H+ + Iminoaspartate + Ubiquinol-8 in the cytosol. L-aspartate oxidase, encoded by NODE_6_length_236960_cov_146_078786_145.
- L-Aspartate + Fumarate => H+ + Iminoaspartate + Succinate in the cytosol. L-aspartate oxidase (EC 1.5.99), encoded by NODE_6_length_236960_cov_146_078786_145.
- L-Aspartate + O2 => Hydrogen peroxide + H+ + Iminoaspartate in the cytosol. L-aspartate oxidase (EC 1.4.3.16), encoded by NODE_6_length_236960_cov_146_078786_145.
- 2-Dehydropantoate + H+ + NADPH => NADP+ + (R)-Pantoate in the cytosol. 2-dehydropantoate 2-reductase (EC 1.1.1.169), encoded by NODE_7_length_231275_cov_158_784103_17.
- Beta-Alanine + ATP + (R)-Pantoate => AMP + H+ + (R)-Pantothenate + Diphosphate in the cytosol. Pantothenate synthase (EC 6.3.2.1), no gene assigned.
- ATP + (R)-Pantothenate => D-4'-Phosphopantothenate + ADP + H+ in the cytosol. Pantothenate kinase (EC 2.7.1.33), no gene assigned.
- ATP + 1-deoxy-D-xylulose => ADP + 1-deoxy-D-xylulose 5-phosphate + H+ in the cytosol. 1-Deoxy-D-xylulose kinase (EC 2.7.1), encoded by NODE_4_length_302355_cov_185_326345_198.
- ATP + GDP => AMP + H+ + Guanosine 3',5'-bis(diphosphate) in the cytosol. GDP diphosphokinase (EC 2.7.6.5), no gene assigned.
- H2O + Guanosine 3',5'-bis(diphosphate) => GDP + Diphosphate in the cytosol. Guanosine-3',5'-bis(diphosphate) 3'-diphosphatase (EC 3.1.7.2), encoded by NODE_6_length_236960_cov_146_078786_224.
- Guanosine 3'-diphosphate 5'-triphosphate + H2O => GTP + Diphosphate in the cytosol. Guanosine 3'-diphosphate 5'-triphosphate 3'-diphosphatase (EC 3.1.7.2), encoded by NODE_6_length_236960_cov_146_078786_224.
- Oxidized glutathione + H+ + NADPH <=> 2 Reduced glutathione + NADP+ in the cytosol. Glutathione oxidoreductase (EC 1.8.1.7), no gene assigned.
- GTP + H2O => 2-Amino-4-hydroxy-6-(erythro-1,2,3-trihydroxypropyl)dihydropteridine triphosphate + Formate + H+ in the cytosol. GTP cyclohydrolase I (EC 3.5.4.16), encoded by NODE_1_length_931149_cov_187_710032_277.
- 2-Amino-4-hydroxy-6-(erythro-1,2,3-trihydroxypropyl)dihydropteridine triphosphate + H2O => Dihydroneopterin monophosphate + H+ + Diphosphate in the cytosol. Dihydroneopterin triphosphate pyrophosphatase (EC 3.6.1.67), encoded by NODE_7_length_231275_cov_158_784103_61.
- Dihydroneopterin monophosphate + H2O => Dihydroneopterin + Phosphate in the cytosol. Dihydroneopterin monophosphate dephosphorylase (EC 3.6.1.-), no gene assigned.
- 4-Methyl-5-(2-hydroxyethyl)-thiazole + ATP => 4-Methyl-5-(2-phosphoethyl)-thiazole + ADP + H+ in the cytosol. Hydroxyethylthiazole kinase (EC 2.7.1.50), no gene assigned.
- 2-Methyl-4-amino-5-hydroxymethylpyrimidine diphosphate + 4-Methyl-5-(2-phosphoethyl)-thiazole + H+ => Diphosphate + Thiamin monophosphate in the cytosol. Thiamine-phosphate diphosphorylase (EC 2.5.1.3), no gene assigned.
- ATP + Thiamin monophosphate => ADP + Thiamine diphosphate in the cytosol. Thiamine-phosphate kinase (EC 2.7.4.16), no gene assigned.
- H2O + Thiamine diphosphate => H+ + Phosphate + Thiamin monophosphate in the cytosol. Thiamin pyrophosphatase (EC 3.6.1.-, 3.6.1.15), encoded by NODE_1_length_931149_cov_187_710032_744.
- 4-Amino-5-hydroxymethyl-2-methylpyrimidine + ATP => 4-Amino-2-methyl-5-phosphomethylpyrimidine + ADP + H+ in the cytosol. Hydroxymethylpyrimidine kinase (ATP) (EC 2.7.1.49), encoded by NODE_4_length_302355_cov_185_326345_149.
- 4-Amino-2-methyl-5-phosphomethylpyrimidine + ATP => 2-Methyl-4-amino-5-hydroxymethylpyrimidine diphosphate + ADP in the cytosol. Phosphomethylpyrimidine kinase (EC 2.7.4.7), no gene assigned.
- Chorismate <=> Isochorismate in the cytosol. Isochorismate synthase (EC 5.4.4.2), encoded by NODE_3_length_309738_cov_197_104995_235.
- H2O + NAD+ => AMP + 2 H+ + NMN in the cytosol. NAD diphosphatase (EC 3.6.1.22, 3.6.1.9), encoded by NODE_14_length_78212_cov_161_916043_14 or NODE_7_length_231275_cov_158_784103_197.
- H2O + NAD+ => ADPribose + H+ + Nicotinamide in the cytosol. NAD nucleosidase (EC 3.2.2.5, 3.2.2.6, 3.5.1.-), no gene assigned.
- H2O + Nicotinamide => Nicotinate + Ammonium in the cytosol. Nicotinamidase (EC 3.5.1.19), encoded by NODE_2_length_640104_cov_155_374550_97.
- ATP + Deamino-NAD+ + Ammonium => AMP + H+ + NAD+ + Diphosphate in the cytosol. NAD synthase (nh3) (EC 6.3.1.5, 6.3.5.1), encoded by NODE_2_length_640104_cov_155_374550_569.
- O-Succinylbenzoyl-CoA => CoA + 1,4-Dihydroxy-2-naphthoate in the cytosol. Naphthoate synthase (EC 4.1.3.36), no gene assigned.
- 2 5-Amino-4-oxopentanoate => 2 H2O + H+ + Porphobilinogen in the cytosol. Porphobilinogen synthase (EC 4.2.1.24), no gene assigned.
- N-((R)-4-Phosphopantothenoyl)-L-cysteine + H+ => CO2 + Pantetheine 4'-phosphate in the cytosol. Phosphopantothenoylcysteine decarboxylase (EC 4.1.1.36), no gene assigned.
- ATP + H+ + Pantetheine 4'-phosphate => Dephospho-CoA + Diphosphate in the cytosol. Pantetheine-phosphate adenylyltransferase (EC 2.7.7.3), encoded by NODE_7_length_231275_cov_158_784103_123.
- ATP + Dephospho-CoA => ADP + CoA + H+ in the cytosol. Dephospho-CoA kinase (EC 2.7.1.24), encoded by NODE_2_length_640104_cov_155_374550_409.
- ATP + Riboflavin C17H20N4O6 => ADP + FMN C17H19N4O9P + H+ in the cytosol. Riboflavin kinase (EC 2.7.1.26), encoded by NODE_7_length_231275_cov_158_784103_44.
- ATP + FMN C17H19N4O9P + H+ => FAD + Diphosphate in the cytosol. FMN adenylyltransferase (EC 2.7.7.2), encoded by NODE_7_length_231275_cov_158_784103_44.
- FMN C17H19N4O9P + H+ + NADH => Reduced FMN + NAD+ in the cytosol. FMN reductase (EC 1.5.1.-, 1.5.1.36, 1.5.1.39, 1.5.1.41, 1.5.1.42), encoded by NODE_5_length_236978_cov_173_385697_140 or NODE_6_length_236960_cov_146_078786_89.
- FMN C17H19N4O9P + H+ + NADPH => Reduced FMN + NADP+ in the cytosol. FMN reductase (EC 1.5.1.-, 1.5.1.38, 1.5.1.39), encoded by NODE_5_length_236978_cov_173_385697_140 or NODE_6_length_236960_cov_146_078786_89.
- 2-Succinyl-6-hydroxy-2,4-cyclohexadiene-1-carboxylate => H2O + O-Succinylbenzoate in the cytosol. O-succinylbenzoate-CoA synthase (EC 4.2.1.113), encoded by NODE_1_length_931149_cov_187_710032_550.
- Hydroxymethylbilane => H2O + Uroporphyrinogen III in the cytosol. Uroporphyrinogen-III synthase (EC 4.2.1.75), encoded by NODE_7_length_231275_cov_158_784103_155.
- 2 S-Adenosyl-L-methionine + Uroporphyrinogen III => 2 S-Adenosyl-L-homocysteine + Dihydrosirohydrochlorin + H+ in the cytosol. Uroporphyrinogen methyltransferase (EC 2.1.1.107), encoded by NODE_7_length_231275_cov_158_784103_155.
- Dihydrosirohydrochlorin + NAD+ => H+ + NADH + Sirohydrochlorin in the cytosol. Sirohydrochlorin dehydrogenase (NAD) (EC 1.3.1.76), encoded by NODE_7_length_231275_cov_158_784103_155.
- Fe2+ + Sirohydrochlorin => 3 H+ + Siroheme in the cytosol. Sirohydrochlorin ferrochelatase (EC 4.99.1.4), encoded by NODE_7_length_231275_cov_158_784103_155.